One subsystem of KBase model GCF_000011905.1, a genome-scale metabolic model of Dehalococcoides mccartyi 195: 4 reactions and 5 genes.
The model file names no subsystems; reactions are grouped by the subsystem or pathway that their identifiers have in BiGG, VMH, KEGG or MetaCyc, so a group may be only a fragment of its pathway.

- 3 NADH + 5 H+ + Nitrite => 2 H2O + 3 NAD + NH3 in the cytosol. ammonium-hydroxide:NADP+ oxidoreductase (EC 1.6.6.-, 1.7.1.15, 1.7.1.4), encoded by DET_RS05860 or DET_RS05850.
- 16 H2O + 16 ATP + N2 + 8 Reducedferredoxin <=> 16 ADP + 16 Phosphate + 2 NH3 + 6 H+ + 8 Oxidizedferredoxin + H2 in the cytosol. reduced ferredoxin:dinitrogen oxidoreductase (ATP-hydrolysing) (EC 1.18.6.1), encoded by DET_RS05970 or nifK or nifH. KEGG R05185.
- 3 NADPH + 5 H+ + Nitrite => 2 H2O + 3 NADP + NH3 in the cytosol. Nitrite reductase (NAD(P)H) (EC 1.7.1.4), encoded by DET_RS05860 or DET_RS05850.
- H2O + CO2 => H+ + H2CO3 in the cytosol. carbonate hydro-lyase (carbon-dioxide-forming) (EC 4.2.1.1), no gene assigned. KEGG R00132.

Genes: DET_RS05860, DET_RS05850, DET_RS05970, nifK, nifH

Subsystem: Nitrogen metabolism